GCF_009876375.1 (pascalaldo/bigg_models_data): Transport, extracellular
Organism: an organism or community that the file does not name
32 reactions and 51 genes.
The model file names no subsystems; reactions are grouped by the subsystem or pathway that their identifiers have in BiGG, VMH, KEGG or MetaCyc, so a group may be only a fragment of its pathway.

1. Acetaldehyde reversible transport
   Acetaldehyde [extracellular space] <=> Acetaldehyde [cytosol]
   Genes: none (spontaneous)

2. N-acetyl-D-mannosamine transport via PTS
   N-Acetyl-D-mannosamine [extracellular space] + Phosphoenolpyruvate [cytosol] => N-Acetyl-D-mannosamine 6-phosphate [cytosol] + Pyruvate [cytosol]
   Genes: CLOINNGCF_009876375_08610 or (CLOINNGCF_009876375_11955 and CLOINNGCF_009876375_15940)

3. N-acetylneuraminate proton symport
   N-Acetylneuraminate [extracellular space] + H+ [extracellular space] => N-Acetylneuraminate [cytosol] + H+ [cytosol]
   Genes: CLOINNGCF_009876375_21425

4. L alanine reversible transport via proton symport
   L-Alanine [extracellular space] + H+ [extracellular space] => L-Alanine [cytosol] + H+ [cytosol]
   Genes: CLOINNGCF_009876375_02670 or CLOINNGCF_009876375_20245

5. Alanine-Sodium symporter
   L-Alanine [extracellular space] + Sodium [extracellular space] => L-Alanine [cytosol] + Sodium [cytosol]
   Genes: CLOINNGCF_009876375_02670 or CLOINNGCF_009876375_20245

6. Biotin uptake
   Biotin [extracellular space] + H+ [extracellular space] => Biotin [cytosol] + H+ [cytosol]
   Genes: CLOINNGCF_009876375_10835

7. Benzoate transport (diffusion)
   Benzoate [extracellular space] <=> Benzoate [cytosol]
   Genes: none (spontaneous)

8. CO2 transporter via diffusion
   CO2 [extracellular space] <=> CO2 [cytosol]
   Genes: none (spontaneous)

9. Deoxyribose transport via ABC system
   ATP [cytosol] + Deoxyribose [extracellular space] + H2O [cytosol] => ADP [cytosol] + Deoxyribose [cytosol] + H+ [cytosol] + Phosphate [cytosol]
   Genes: CLOINNGCF_009876375_03505 and CLOINNGCF_009876375_09215

10. Iron  II  transport
   Fe2+ [extracellular space] => Fe2+ [cytosol]
   Genes: CLOINNGCF_009876375_02655 or CLOINNGCF_009876375_05990 or CLOINNGCF_009876375_06560 or CLOINNGCF_009876375_08640 or CLOINNGCF_009876375_08645 or CLOINNGCF_009876375_08650 or CLOINNGCF_009876375_15630 or CLOINNGCF_009876375_21810 or CLOINNGCF_009876375_21815

11. Fructose transport via PEP:Pyr PTS (f6p generating)
   D-Fructose [extracellular space] + Phosphoenolpyruvate [cytosol] => D-Fructose 6-phosphate [cytosol] + Pyruvate [cytosol]
   Genes: CLOINNGCF_009876375_12540 or (CLOINNGCF_009876375_03425 and CLOINNGCF_009876375_03430) or (CLOINNGCF_009876375_11170 and CLOINNGCF_009876375_11175) or (CLOINNGCF_009876375_04405 and CLOINNGCF_009876375_05315 and CLOINNGCF_009876375_13550) or (CLOINNGCF_009876375_06030 and CLOINNGCF_009876375_11435 and CLOINNGCF_009876375_11440) or (CLOINNGCF_009876375_06805 and CLOINNGCF_009876375_10140 and CLOINNGCF_009876375_13010 and CLOINNGCF_009876375_18400) or (CLOINNGCF_009876375_10240 and CLOINNGCF_009876375_16805 and CLOINNGCF_009876375_17765 and CLOINNGCF_009876375_18105) or (CLOINNGCF_009876375_22090 and CLOINNGCF_009876375_22095 and CLOINNGCF_009876375_22100 and CLOINNGCF_009876375_22110)

12. Glycine reversible transport via proton symport
   Glycine [extracellular space] + H+ [extracellular space] => Glycine [cytosol] + H+ [cytosol]
   Genes: CLOINNGCF_009876375_02670

13. Guanine transport
   Guanine [extracellular space] <=> Guanine [cytosol]
   Genes: CLOINNGCF_009876375_03290

14. Guanine reversible transport via proton symport
   Guanine [extracellular space] + H+ [extracellular space] => Guanine [cytosol] + H+ [cytosol]
   Genes: CLOINNGCF_009876375_18875

15. H2O transport via diffusion
   H2O [extracellular space] <=> H2O [cytosol]
   Genes: none (spontaneous)

16. Hypoxanthine reversible transport via proton symport
   H+ [extracellular space] + Hypoxanthine [extracellular space] => H+ [cytosol] + Hypoxanthine [cytosol]
   Genes: CLOINNGCF_009876375_18875

17. Potassium reversible transport  via proton symport
   H+ [extracellular space] + Potassium [extracellular space] => H+ [cytosol] + Potassium [cytosol]
   Genes: CLOINNGCF_009876375_19305

18. Maltose transport in via proton symport
   H+ [extracellular space] + Maltose [extracellular space] => H+ [cytosol] + Maltose [cytosol]
   Genes: CLOINNGCF_009876375_21425

19. D mannose transport in via proton symport
   H+ [extracellular space] + D-Mannose [extracellular space] => H+ [cytosol] + D-Mannose [cytosol]
   Genes: CLOINNGCF_009876375_21425

20. Ammonia reversible transport
   Ammonium [extracellular space] <=> Ammonium [cytosol]
   Genes: CLOINNGCF_009876375_09025

21. Heme transport
   Protoheme [extracellular space] <=> Protoheme [cytosol]
   Genes: CLOINNGCF_009876375_03665

22. Pantothenate reversible transport via proton symport
   H+ [extracellular space] + (R)-Pantothenate [extracellular space] => H+ [cytosol] + (R)-Pantothenate [cytosol]

23. Putrescine/ornithine antiporter
   Ornithine [cytosol] + Putrescine [extracellular space] <=> Ornithine [extracellular space] + Putrescine [cytosol]

24. Spermidine transport in via proton antiport
   H+ [extracellular space] + Spermidine [cytosol] => H+ [cytosol] + Spermidine [extracellular space]
   Genes: CLOINNGCF_009876375_08580

25. Sucrose transport in via proton symport
   H+ [extracellular space] + Sucrose [extracellular space] => H+ [cytosol] + Sucrose [cytosol]
   Genes: CLOINNGCF_009876375_21425

26. Thymine reversible transport via facilated diffusion
   Thymine [extracellular space] <=> Thymine [cytosol]
   Genes: CLOINNGCF_009876375_03290

27. Uracil transport via facilated diffusion
   Uracil [extracellular space] <=> Uracil [cytosol]
   Genes: CLOINNGCF_009876375_03290

28. D xylose reversible transport
   D-Xylose [extracellular space] <=> D-Xylose [cytosol]
   Genes: CLOINNGCF_009876375_10305 and CLOINNGCF_009876375_17890 and CLOINNGCF_009876375_18750 and CLOINNGCF_009876375_18755

Boundary reactions, extracellular space, both ways: L-Arabinose; Glycolate.

Boundary reactions, cytosol, both ways: D-Aspartate; 4-Aminobutanal.

Genes: CLOINNGCF_009876375_08610, CLOINNGCF_009876375_11955, CLOINNGCF_009876375_15940, CLOINNGCF_009876375_21425, CLOINNGCF_009876375_02670, CLOINNGCF_009876375_20245, CLOINNGCF_009876375_10835, CLOINNGCF_009876375_03505, CLOINNGCF_009876375_09215, CLOINNGCF_009876375_02655, CLOINNGCF_009876375_05990, CLOINNGCF_009876375_06560, CLOINNGCF_009876375_08640, CLOINNGCF_009876375_08645, CLOINNGCF_009876375_08650, CLOINNGCF_009876375_15630, CLOINNGCF_009876375_21810, CLOINNGCF_009876375_21815, CLOINNGCF_009876375_12540, CLOINNGCF_009876375_03425, CLOINNGCF_009876375_03430, CLOINNGCF_009876375_11170, CLOINNGCF_009876375_11175, CLOINNGCF_009876375_04405, CLOINNGCF_009876375_05315, CLOINNGCF_009876375_13550, CLOINNGCF_009876375_06030, CLOINNGCF_009876375_11435, CLOINNGCF_009876375_11440, CLOINNGCF_009876375_06805, CLOINNGCF_009876375_10140, CLOINNGCF_009876375_13010, CLOINNGCF_009876375_18400, CLOINNGCF_009876375_10240, CLOINNGCF_009876375_16805, CLOINNGCF_009876375_17765, CLOINNGCF_009876375_18105, CLOINNGCF_009876375_22090, CLOINNGCF_009876375_22095, CLOINNGCF_009876375_22100, CLOINNGCF_009876375_22110, CLOINNGCF_009876375_03290, CLOINNGCF_009876375_18875, CLOINNGCF_009876375_19305, CLOINNGCF_009876375_09025, CLOINNGCF_009876375_03665, CLOINNGCF_009876375_08580, CLOINNGCF_009876375_10305, CLOINNGCF_009876375_17890, CLOINNGCF_009876375_18750, CLOINNGCF_009876375_18755